Pseudomonas putida GB-1 SEED model (ModelSEED/ProjectNotebooks): Pyruvate Alanine Serine Interconversions
Organism: Pseudomonas putida
4 reactions and 5 genes.

1. L-Alanine:3-oxopropanoate aminotransferase, EC 2.6.1.18
   L-Alanine + 3-Oxopropanoate <-> Pyruvate + beta-Alanine  (cytosol)
   Genes: peg.636

2. L-Alanine:3-oxopropanoate aminotransferase, EC 2.6.1.18
   L-Alanine + 3-Oxo-2-methylpropanoate <-> Pyruvate + L-3-Amino-isobutyrate  (cytosol)
   Genes: peg.636

3. D-serine ammonia-lyase, EC 4.3.1.18
   D-Serine -> NH3 + Pyruvate  (cytosol)
   Genes: peg.3088

4. L-serine ammonia-lyase, EC 4.3.1.17
   L-Serine -> NH3 + Pyruvate  (cytosol)
   Genes: (peg.2692) or (peg.319) or (peg.986)

Genes: peg.636, peg.3088, peg.2692, peg.319, peg.986